Glycerophospholipid metabolism in Staphylococcus aureus subsp aureus CIG1213 (part 2 of 2)
Subsystem of AGORA2 Staphylococcus aureus subsp aureus CIG1213, a genome-scale metabolic model of Staphylococcus aureus subsp aureus CIG1213, version 2.01. It holds 161 reactions and 23 genes.

82. isotetradecanoyl-CDPdiacylglycerolsn-glycerol-3-phosphate 3-phosphatidyltransferase, EC 2.7.8.5
   CDP-1,2-diisotetradecanoylglycerol (12-methyl-tridecanoyl, iso-C14) + Glycerol 3-phosphate => CMP + H+ + Phosphatidylglycerophosphate (12-methyltridecanoyl, iso-C14)  (cytosol)
   Genes: DH37_RS13225
   MetaNetX MNXR28718

83. isopentadecanoyl-glycerol-3-phosphate O-acyltransferase, EC 2.3.1.15
   Glycerol 3-phosphate + H+ + fa3coa,Iso-C15:0 CoA Isopentadecanoyl-CoA => 1-isopentadecanoyl-sn-glycerol 3-phosphate (13-methyl-tetradecanoyl, iso-C15) + CoA  (cytosol)
   Genes: DH37_RS12955 and DH37_RS13565
   MetaNetX MNXR28665

84. isopentadecanoyl-1-acylglycerol-3-phosphate O-acyltransferase, EC 2.3.1.51
   1-isopentadecanoyl-sn-glycerol 3-phosphate (13-methyl-tetradecanoyl, iso-C15) + fa3coa,Iso-C15:0 CoA Isopentadecanoyl-CoA => CoA + H+ + 1,2-diisopentadecanoyl-sn-glycerol 3-phosphate (13-methyl-tetradecanoyl, iso-C15)  (cytosol)
   Genes: DH37_RS15395
   MetaNetX MNXR28674

85. isopentadecanoyl-phosphatidate cytidylyltransferase, EC 2.7.7.41
   CTP + H+ + 1,2-diisopentadecanoyl-sn-glycerol 3-phosphate (13-methyl-tetradecanoyl, iso-C15) => CDP-1,2-diisopentadecanoylglycerol (13-methyl-tetradecanoyl, iso-C15) + Diphosphate  (cytosol)
   Genes: DH37_RS13115
   MetaNetX MNXR80504

86. isopentadecanoyl-CDPdiacylglycerolsn-glycerol-3-phosphate 3-phosphatidyltransferase, EC 2.7.8.5
   CDP-1,2-diisopentadecanoylglycerol (13-methyl-tetradecanoyl, iso-C15) + Glycerol 3-phosphate => CMP + H+ + Phosphatidylglycerophosphate (13-methyltetradecanoyl, iso-C15)  (cytosol)
   Genes: DH37_RS13225
   MetaNetX MNXR28719

87. isohexadecanoyl-glycerol-3-phosphate O-acyltransferase, EC 2.3.1.15
   Glycerol 3-phosphate + H+ + fa6coa,Iso-C16:0 CoA Isohexadecanoyl-CoA => 1-isohexadecanoyl-sn-glycerol 3-phosphate (14-methyl-pentadecanoyl, iso-C16) + CoA  (cytosol)
   Genes: DH37_RS13565 and DH37_RS12955
   MetaNetX MNXR28667

88. isohexadecanoyl-1-acylglycerol-3-phosphate O-acyltransferase, EC 2.3.1.51
   1-isohexadecanoyl-sn-glycerol 3-phosphate (14-methyl-pentadecanoyl, iso-C16) + fa6coa,Iso-C16:0 CoA Isohexadecanoyl-CoA => CoA + H+ + 1,2-diisohexadecanoyl-sn-glycerol 3-phosphate (14-methyl-pentadecanoyl, iso-C16)  (cytosol)
   Genes: DH37_RS15395
   MetaNetX MNXR28676

89. isohexadecanoyl-phosphatidate cytidylyltransferase, EC 2.7.7.41
   CTP + H+ + 1,2-diisohexadecanoyl-sn-glycerol 3-phosphate (14-methyl-pentadecanoyl, iso-C16) => CDP-1,2-diisohexadecanoylglycerol (14-methyl-pentadecanoyl, iso-C16) + Diphosphate  (cytosol)
   Genes: DH37_RS13115
   MetaNetX MNXR80506

90. isohexadecanoyl-CDPdiacylglycerolsn-glycerol-3-phosphate 3-phosphatidyltransferase, EC 2.7.8.5
   CDP-1,2-diisohexadecanoylglycerol (14-methyl-pentadecanoyl, iso-C16) + Glycerol 3-phosphate => CMP + H+ + Phosphatidylglycerophosphate (14-methylpentadecanoyl, iso-C16)  (cytosol)
   Genes: DH37_RS13225
   MetaNetX MNXR28721

91. isoheptadecanoyl-glycerol-3-phosphate O-acyltransferase, EC 2.3.1.15
   Glycerol 3-phosphate + fa11coa, Iso-C17:0 CoA Isoheptadecanoyl-CoA => 1-isoheptadecanoyl-sn-glycerol 3-phosphate (15-methyl-hexadecanoyl, iso-C17) + CoA  (cytosol)
   Genes: DH37_RS12955 and DH37_RS13565
   MetaNetX MNXR28662

92. isoheptadecanoyl-1-acylglycerol-3-phosphate O-acyltransferase, EC 2.3.1.51
   1-isoheptadecanoyl-sn-glycerol 3-phosphate (15-methyl-hexadecanoyl, iso-C17) + fa11coa, Iso-C17:0 CoA Isoheptadecanoyl-CoA => CoA + 1,2-diisoheptadecanoyl-sn-glycerol 3-phosphate (15-methyl-hexadecanoyl, iso-C17)  (cytosol)
   Genes: DH37_RS15395
   MetaNetX MNXR28672

93. isoheptadecanoyl-phosphatidate cytidylyltransferase, EC 2.7.7.41
   CTP + H+ + 1,2-diisoheptadecanoyl-sn-glycerol 3-phosphate (15-methyl-hexadecanoyl, iso-C17) => CDP-1,2-diisoheptadecanoylglycerol (15-methyl-hexadecanoyl, iso-C17) + Diphosphate  (cytosol)
   Genes: DH37_RS13115
   MetaNetX MNXR80501

94. isoheptadecanoyl-CDPdiacylglycerolsn-glycerol-3-phosphate 3-phosphatidyltransferase, EC 2.7.8.5
   CDP-1,2-diisoheptadecanoylglycerol (15-methyl-hexadecanoyl, iso-C17) + Glycerol 3-phosphate => CMP + H+ + Phosphatidylglycerophosphate (15-methyl-hexadecanoyl, iso-C17)  (cytosol)
   Genes: DH37_RS13225
   MetaNetX MNXR28716

95. isoheptadecanoyl-Phosphatidylglycerophosphate phosphohydrolase, EC 3.1.3.27
   H2O + Phosphatidylglycerophosphate (15-methyl-hexadecanoyl, iso-C17) => Phosphatidylglycerol (15-methyl-hexadecanoyl, iso-C17) + phosphate  (cytosol)
   MetaNetX MNXR28722

96. isoheptadecanoyl-CDPdiacylglycerol-serine O-phosphatidyltransferase, EC 2.7.8.8
   CDP-1,2-diisoheptadecanoylglycerol (15-methyl-hexadecanoyl, iso-C17) + L-serine => CMP + H+ + Phosphatidylserine (15-methyl-hexadecanoyl, iso-C17)  (cytosol)
   MetaNetX MNXR28683

97. isoheptadecanoyl-phosphatidylserine decarboxylase, EC 4.1.1.65
   H+ + Phosphatidylserine (15-methyl-hexadecanoyl, iso-C17) => CO2 + Phosphatidylethanolamine (15-methyl-hexadecanoyl, iso-C17)  (cytosol)
   MetaNetX MNXR28689

98. isoheptadecanoyl-phosphatidic acid phosphatase, EC 3.1.3.4
   H2O + 1,2-diisoheptadecanoyl-sn-glycerol 3-phosphate (15-methyl-hexadecanoyl, iso-C17) => 1,2-Diisoheptadecanoyl-sn-glycerol + phosphate  (cytosol)
   MetaNetX MNXR28695

99. isoheptadecanoyl-Diacylglycerol kinase, EC 2.7.1.107
   1,2-Diisoheptadecanoyl-sn-glycerol + ATP => ADP + H+ + 1,2-diisoheptadecanoyl-sn-glycerol 3-phosphate (15-methyl-hexadecanoyl, iso-C17)  (cytosol)
   Genes: DH37_RS14615
   MetaNetX MNXR28710

100. glycerol-3-phosphate cytidylyltransferase, EC 2.7.7.39
   CTP + Glycerol 3-phosphate + H+ => CDPglycerol + Diphosphate  (cytosol)
   Genes: DH37_RS10210
   MetaNetX MNXR99874

101. Glycerol-3-Phosphate Dehydrogenase (NAD), EC 1.1.1.94
   Glycerol 3-phosphate + NAD+ <=> Dihydroxyacetone phosphate + H+ + NADH  (cytosol)
   Genes: DH37_RS14155
   MetaNetX MNXR2438

102. Alkaline Phosphatase, EC 3.1.3.1
   Dihydroxyacetone phosphate + H2O => glycerone + phosphate  (cytosol)
   Genes: DH37_RS06625
   MetaNetX MNXR662

103. glycerol-3-phosphate dehydrogenase (NADP), EC 1.1.1.94
   Glycerol 3-phosphate + NADP+ => Dihydroxyacetone phosphate + H+ + NADPH  (cytosol)
   Genes: DH37_RS14155
   Rhea 11099; KEGG R00844; MetaNetX MNXR99877

104. glycerol-3-phosphate dehydrogenase (ubiquinone-8), EC 1.1.99.5
   Glycerol 3-phosphate + Ubiquinone-8 => Dihydroxyacetone phosphate + Ubiquinol-8  (cytosol)
   Genes: DH37_RS13310
   MetaNetX MNXR69074

105. glycerol-3-phosphate dehydrogenase (menaquinone-8), EC 1.1.99.5
   Glycerol 3-phosphate + Menaquinone 8 => Dihydroxyacetone phosphate + Menaquinol 8  (cytosol)
   Genes: DH37_RS13310
   MetaNetX MNXR26706

106. glycerol-3-phosphate dehydrogenase (demethylmenaquinone-8), EC 1.1.99.5
   2-Demethylmenaquinone 8 + Glycerol 3-phosphate => 2-Demethylmenaquinol 8 + Dihydroxyacetone phosphate  (cytosol)
   Genes: DH37_RS13310
   MetaNetX MNXR69075

107. glycerol 3 phosphate dehydrogenase FAD irreversible
   FAD + Glycerol 3-phosphate => Dihydroxyacetone phosphate + FADH2  (cytosol)
   Genes: DH37_RS13310

108. Phosphatidylserine syntase (n-C18:0), EC 2.7.8.8
   CDP-1,2-dioctadecanoylglycerol + L-serine => CMP + H+ + phosphatidylserine (dioctadecanoyl, n-C18:0)  (cytosol)
   MetaNetX MNXR69817

109. Phosphatidylserine decarboxylase (n-C18:0), EC 4.1.1.65
   H+ + phosphatidylserine (dioctadecanoyl, n-C18:0) => CO2 + phosphatidylethanolamine (dioctadecanoyl, n-C18:0)  (cytosol)
   MetaNetX MNXR69806

110. anteisopentadecanoyl-UDP-glucosyltransferase (monoglucosyl)
   1,2-Dianteisopentadecanoyl-sn-glycerol + UDPglucose <=> H+ + Monoglucosyl-1,2 dianteisopentadecanoylglycerol + UDP  (cytosol)
   Genes: DH37_RS11910
   MetaNetX MNXR80532

111. anteisopentadecanoyl-UDP-glucosyltransferase (diglucosyl)
   Monoglucosyl-1,2 dianteisopentadecanoylglycerol + UDPglucose <=> Diglucosyl-1,2 dianteisopentadecanoylglycerol + H+ + UDP  (cytosol)
   Genes: DH37_RS11910
   MetaNetX MNXR80523

112. apolipoprotein N acyl transferase, EC 2.3.1.-
   Acetyl-CoA + H2O + 2,3,4,5-Tetrahydrodipicolinate <=> N Acetyl L 2 amino 6 oxopimelate + CoA  (cytosol)
   Genes: 931446.3.1543.peg
   MetaNetX MNXR7835

113. 6-carboxyhexanoate-CoA ligase, EC 6.2.1.14
   ATP + CoA + Pimelate => AMP + Pimeloyl-CoA + Diphosphate  (cytosol)
   MetaNetX MNXR1141

114. diacylglycerol kinase (n-C12:0), EC 2.7.1.107
   1,2-Diacyl-sn-glycerol (didodecanoyl, n-C12:0) + ATP => ADP + H+ + 1,2-didodecanoyl-sn-glycerol 3-phosphate  (cytosol)
   Genes: DH37_RS14615
   MetaNetX MNXR94179

115. diacylglycerol kinase (n-C14:0), EC 2.7.1.107
   1,2-Diacyl-sn-glycerol (ditetradecanoyl, n-C14:0) + ATP => ADP + H+ + 1,2-ditetradecanoyl-sn-glycerol 3-phosphate  (cytosol)
   Genes: DH37_RS14615
   MetaNetX MNXR94180

116. diacylglycerol kinase (n-C14:1), EC 2.7.1.107
   1,2-Diacyl-sn-glycerol (ditetradec-7-enoyl, n-C14:1) + ATP => ADP + H+ + 1,2-ditetradec-7-enoyl-sn-glycerol 3-phosphate  (cytosol)
   Genes: DH37_RS14615
   MetaNetX MNXR94181

117. diacylglycerol kinase (n-C16:0), EC 2.7.1.107
   1,2-Diacyl-sn-glycerol (dihexadecanoyl, n-C16:0) + ATP => ADP + H+ + 1,2-dihexadecanoyl-sn-glycerol 3-phosphate  (cytosol)
   Genes: DH37_RS14615
   MetaNetX MNXR82117

118. diacylglycerol kinase (n-C16:1), EC 2.7.1.107
   1,2-Diacyl-sn-glycerol (dihexadec-9-enoyl, n-C16:1) + ATP => ADP + H+ + 1,2-dihexadec-9-enoyl-sn-glycerol 3-phosphate  (cytosol)
   Genes: DH37_RS14615
   MetaNetX MNXR94182

119. diacylglycerol kinase (n-C18:1), EC 2.7.1.107
   1,2-Diacyl-sn-glycerol (dioctadec-11-enoyl, n-C18:1) + ATP => ADP + H+ + 1,2-dioctadec-11-enoyl-sn-glycerol 3-phosphate  (cytosol)
   Genes: DH37_RS14615
   MetaNetX MNXR94184

120. Glycerophosphodiester Phosphodiesterase (Glycerophosphocholine), EC 3.1.4.2, 3.1.4.46
   sn-Glycero-3-phosphocholine + H2O => Choline + Glycerol 3-phosphate + H+  (cytosol)
   Genes: (DH37_RS12410 or DH37_RS07215) or (DH37_RS08120 or DH37_RS15365 or DH37_RS11640)
   Rhea 16064; KEGG R01030; MetaNetX MNXR100410

121. anteisopentadecanoyl-Diacylglycerol kinase, EC 2.7.1.107
   1,2-Dianteisopentadecanoyl-sn-glycerol + ATP => ADP + H+ + 1,2-dianteisopentadecanoyl-sn-glycerol 3-phosphate (12-methyl-tetradecanoyl, anteiso-C15)  (cytosol)
   Genes: DH37_RS14615
   MetaNetX MNXR28714

122. isohexadecanoyl-Diacylglycerol kinase, EC 2.7.1.107
   1,2-Diisohexadecanoyl-sn-glycerol + ATP => ADP + H+ + 1,2-diisohexadecanoyl-sn-glycerol 3-phosphate (14-methyl-pentadecanoyl, iso-C16)  (cytosol)
   Genes: DH37_RS14615
   MetaNetX MNXR28715

123. isopentadecanoyl-Diacylglycerol kinase, EC 2.7.1.107
   1,2-Diisopentadecanoyl-sn-glycerol + ATP => ADP + H+ + 1,2-diisopentadecanoyl-sn-glycerol 3-phosphate (13-methyl-tetradecanoyl, iso-C15)  (cytosol)
   Genes: DH37_RS14615
   MetaNetX MNXR28713

124. isotetradecanoyl-Diacylglycerol kinase, EC 2.7.1.107
   1,2-Diisotetradecanoyl-sn-glycerol + ATP => ADP + H+ + 1,2-diisotetradecanoyl-sn-glycerol 3-phosphate (12-methyl-tridecanoyl, iso-C14)  (cytosol)
   Genes: DH37_RS14615
   MetaNetX MNXR28712

125. Lysophospholipase L1 (2-acylglycerophosphoethanolamine, n-C12:0), EC 3.1.1.5
   1-Acyl-sn-glycero-3-phosphoethanolamine (n-C12:0) + H2O => laurate + sn-Glycero-3-phosphoethanolamine + H+  (cytosol)
   Genes: DH37_RS13315 or DH37_RS15580
   MetaNetX MNXR94194

126. Glycerophosphodiester phosphodiesterase (Glycerophosphoethanolamine), EC 3.1.4.46
   sn-Glycero-3-phosphoethanolamine + H2O => Ethanolamine + Glycerol 3-phosphate + H+  (cytosol)
   Genes: (DH37_RS12410 or DH37_RS07215) or (DH37_RS08120 or DH37_RS11640 or DH37_RS15365)
   MetaNetX MNXR2803

127. Lysophospholipase L1 (2-acylglycerophosphoethanolamine, n-C14:0), EC 3.1.1.5
   1-Acyl-sn-glycero-3-phosphoethanolamine (n-C14:0) + H2O => sn-Glycero-3-phosphoethanolamine + H+ + tetradecanoate (n-C14:0)  (cytosol)
   Genes: DH37_RS15580 or DH37_RS13315
   MetaNetX MNXR3277

128. Lysophospholipase L1 (2-acylglycerophosphoethanolamine, n-C14:1), EC 3.1.1.5
   1-Acyl-sn-glycero-3-phosphoethanolamine (n-C14:1) + H2O => sn-Glycero-3-phosphoethanolamine + H+ + tetradecenoate (n-C14:1)  (cytosol)
   Genes: DH37_RS15580 or DH37_RS13315
   MetaNetX MNXR94195

129. Lysophospholipase L1 (2-acylglycerophosphoethanolamine, n-C16:0), EC 3.1.1.5
   1-Acyl-sn-glycero-3-phosphoethanolamine (n-C16:0) + H2O => sn-Glycero-3-phosphoethanolamine + H+ + Hexadecanoate (n-C16:0)  (cytosol)
   Genes: DH37_RS15580 or DH37_RS13315
   MetaNetX MNXR3279

130. Lysophospholipase L1 (2-acylglycerophosphoethanolamine, n-C16:1), EC 3.1.1.5
   1-Acyl-sn-glycero-3-phosphoethanolamine (n-C16:1) + H2O => sn-Glycero-3-phosphoethanolamine + H+ + Hexadecenoate (n-C16:1)  (cytosol)
   Genes: DH37_RS15580 or DH37_RS13315
   MetaNetX MNXR94196

131. Lysophospholipase L1 (2-acylglycerophosphoethanolamine, n-C18:0), EC 3.1.1.5
   1-Acyl-sn-glycero-3-phosphoethanolamine (n-C18:0) + H2O => sn-Glycero-3-phosphoethanolamine + H+ + octadecanoate (n-C18:0)  (cytosol)
   Genes: DH37_RS13315 or DH37_RS15580
   MetaNetX MNXR80382

132. Lysophospholipase L1 (2-acylglycerophosphoethanolamine, n-C18:1), EC 3.1.1.5
   1-Acyl-sn-glycero-3-phosphoethanolamine (n-C18:1) + H2O => sn-Glycero-3-phosphoethanolamine + H+ + octadecenoate (n-C18:1)  (cytosol)
   Genes: DH37_RS13315 or DH37_RS15580
   MetaNetX MNXR80383

133. Lysophospholipase L1 (2-acylglycerophosphoglycerol, n-C12:0), EC 3.1.1.5
   1-Acyl-sn-glycero-3-phosphoglycerol (n-C12:0) + H2O => laurate + Glycerophosphoglycerol + H+  (cytosol)
   Genes: DH37_RS13315 or DH37_RS15580
   MetaNetX MNXR94197

134. Glycerophosphodiester phosphodiesterase (Glycerophosphoglycerol), EC 3.1.4.46
   Glycerophosphoglycerol + H2O => Glycerol 3-phosphate + Glycerol + H+  (cytosol)
   Genes: (DH37_RS12410 or DH37_RS07215) or (DH37_RS15365 or DH37_RS11640 or DH37_RS08120)
   MetaNetX MNXR69183

135. Lysophospholipase L1 (2-acylglycerophosphoglycerol, n-C14:0), EC 3.1.1.5
   1-Acyl-sn-glycero-3-phosphoglycerol (n-C14:0) + H2O => Glycerophosphoglycerol + H+ + tetradecanoate (n-C14:0)  (cytosol)
   Genes: DH37_RS15580 or DH37_RS13315
   MetaNetX MNXR94198

136. Lysophospholipase L1 (2-acylglycerophosphoglycerol, n-C14:1), EC 3.1.1.5
   1-Acyl-sn-glycero-3-phosphoglycerol (n-C14:1) + H2O => Glycerophosphoglycerol + H+ + tetradecenoate (n-C14:1)  (cytosol)
   Genes: DH37_RS15580 or DH37_RS13315
   MetaNetX MNXR94199

137. Lysophospholipase L1 (2-acylglycerophosphoglycerol, n-C16:0), EC 3.1.1.5
   1-Acyl-sn-glycero-3-phosphoglycerol (n-C16:0) + H2O => Glycerophosphoglycerol + H+ + Hexadecanoate (n-C16:0)  (cytosol)
   Genes: DH37_RS15580 or DH37_RS13315
   MetaNetX MNXR94200

138. Lysophospholipase L1 (2-acylglycerophosphoglycerol, n-C16:1), EC 3.1.1.5
   1-Acyl-sn-glycero-3-phosphoglycerol (n-C16:1) + H2O => Glycerophosphoglycerol + H+ + Hexadecenoate (n-C16:1)  (cytosol)
   Genes: DH37_RS13315 or DH37_RS15580
   MetaNetX MNXR94201

139. Lysophospholipase L1 (2-acylglycerophosphoglycerol, n-C18:0), EC 3.1.1.5
   1-Acyl-sn-glycero-3-phosphoglycerol (n-C18:0) + H2O => Glycerophosphoglycerol + H+ + octadecanoate (n-C18:0)  (cytosol)
   Genes: DH37_RS15580 or DH37_RS13315
   MetaNetX MNXR94202

140. Lysophospholipase L1 (2-acylglycerophosphoglycerol, n-C18:1), EC 3.1.1.5
   1-Acyl-sn-glycero-3-phosphoglycerol (n-C18:1) + H2O => Glycerophosphoglycerol + H+ + octadecenoate (n-C18:1)  (cytosol)
   Genes: DH37_RS13315 or DH37_RS15580
   MetaNetX MNXR69346

141. Lysophospholipase L2 (2-acylglycerophosphotidate, n-C12:0), EC 3.1.1.5
   2-dodecanoyl-sn-glycerol 3-phosphate + H2O => laurate + Glycerol 3-phosphate + 2 H+  (cytosol)
   Genes: DH37_RS13315 or DH37_RS15580
   MetaNetX MNXR69347

142. Lysophospholipase L2 (2-acylglycerophosphotidate, n-C14:0), EC 3.1.1.5
   2-tetradecanoyl-sn-glycerol 3-phosphate + H2O => Glycerol 3-phosphate + 2 H+ + tetradecanoate (n-C14:0)  (cytosol)
   Genes: DH37_RS15580 or DH37_RS13315
   MetaNetX MNXR69348

143. Lysophospholipase L2 (2-acylglycerophosphotidate, n-C14:1), EC 3.1.1.5
   2-tetradec-7-enoyl-sn-glycerol 3-phosphate + H2O => Glycerol 3-phosphate + 2 H+ + tetradecenoate (n-C14:1)  (cytosol)
   Genes: DH37_RS13315 or DH37_RS15580
   MetaNetX MNXR69349

144. Lysophospholipase L2 (2-acylglycerophosphotidate, n-C16:0), EC 3.1.1.5
   2-hexadecanoyl-sn-glycerol 3-phosphate + H2O => Glycerol 3-phosphate + 2 H+ + Hexadecanoate (n-C16:0)  (cytosol)
   Genes: DH37_RS15580 or DH37_RS13315
   MetaNetX MNXR83224

145. Lysophospholipase L2 (2-acylglycerophosphotidate, n-C16:1), EC 3.1.1.5
   2-hexadec-9-enoyl-sn-glycerol 3-phosphate + H2O => Glycerol 3-phosphate + 2 H+ + Hexadecenoate (n-C16:1)  (cytosol)
   Genes: DH37_RS15580 or DH37_RS13315
   MetaNetX MNXR80385

146. Lysophospholipase L2 (2-acylglycerophosphotidate, n-C18:0), EC 3.1.1.5
   2-octadecanoyl-sn-glycerol 3-phosphate + H2O => Glycerol 3-phosphate + 2 H+ + octadecanoate (n-C18:0)  (cytosol)
   Genes: DH37_RS15580 or DH37_RS13315
   MetaNetX MNXR83225

147. Lysophospholipase L2 (2-acylglycerophosphotidate, n-C18:1), EC 3.1.1.5
   2-octadec-11-enoyl-sn-glycerol 3-phosphate + H2O => Glycerol 3-phosphate + 2 H+ + octadecenoate (n-C18:1)  (cytosol)
   Genes: DH37_RS13315 or DH37_RS15580
   MetaNetX MNXR69352

148. Lysophospholipase L2 (2-acylglycerophosphoethanolamine, n-C12:0), EC 3.1.1.5
   2-Acyl-sn-glycero-3-phosphoethanolamine (n-C12:0) + H2O => laurate + sn-Glycero-3-phosphoethanolamine + H+  (cytosol)
   Genes: DH37_RS13315 or DH37_RS15580
   MetaNetX MNXR94217

149. Lysophospholipase L2 (2-acylglycerophosphoethanolamine, n-C14:0), EC 3.1.1.5
   2-Acyl-sn-glycero-3-phosphoethanolamine (n-C14:0) + H2O => sn-Glycero-3-phosphoethanolamine + H+ + tetradecanoate (n-C14:0)  (cytosol)
   Genes: DH37_RS13315 or DH37_RS15580
   MetaNetX MNXR3312

150. Lysophospholipase L2 (2-acylglycerophosphoethanolamine, n-C14:1), EC 3.1.1.5
   2-Acyl-sn-glycero-3-phosphoethanolamine (n-C14:1) + H2O => sn-Glycero-3-phosphoethanolamine + H+ + tetradecenoate (n-C14:1)  (cytosol)
   Genes: DH37_RS15580 or DH37_RS13315
   MetaNetX MNXR94218

151. Lysophospholipase L2 (2-acylglycerophosphoethanolamine, n-C16:0), EC 3.1.1.5
   2-Acyl-sn-glycero-3-phosphoethanolamine (n-C16:0) + H2O => sn-Glycero-3-phosphoethanolamine + H+ + Hexadecanoate (n-C16:0)  (cytosol)
   Genes: DH37_RS13315 or DH37_RS15580
   MetaNetX MNXR69370

152. Lysophospholipase L2 (2-acylglycerophosphoethanolamine, n-C16:1), EC 3.1.1.5
   2-Acyl-sn-glycero-3-phosphoethanolamine (n-C16:1) + H2O => sn-Glycero-3-phosphoethanolamine + H+ + Hexadecenoate (n-C16:1)  (cytosol)
   Genes: DH37_RS13315 or DH37_RS15580
   MetaNetX MNXR94219

153. Lysophospholipase L2 (2-acylglycerophosphoethanolamine, n-C18:0), EC 3.1.1.5
   2-Acyl-sn-glycero-3-phosphoethanolamine (n-C18:0) + H2O => sn-Glycero-3-phosphoethanolamine + H+ + octadecanoate (n-C18:0)  (cytosol)
   Genes: DH37_RS13315 or DH37_RS15580
   MetaNetX MNXR69371

154. Lysophospholipase L2 (2-acylglycerophosphoethanolamine, n-C18:1), EC 3.1.1.5
   2-Acyl-sn-glycero-3-phosphoethanolamine (n-C18:1) + H2O => sn-Glycero-3-phosphoethanolamine + H+ + octadecenoate (n-C18:1)  (cytosol)
   Genes: DH37_RS15580 or DH37_RS13315
   MetaNetX MNXR94220

155. Lysophospholipase L2 (2-acylglycerophosphoglycerol, n-C12:0), EC 3.1.1.5
   2-Acyl-sn-glycero-3-phosphoglycerol (n-C12:0) + H2O => laurate + Glycerophosphoglycerol + H+  (cytosol)
   Genes: DH37_RS15580 or DH37_RS13315
   MetaNetX MNXR94221

156. Lysophospholipase L2 (2-acylglycerophosphoglycerol, n-C14:0), EC 3.1.1.5
   2-Acyl-sn-glycero-3-phosphoglycerol (n-C14:0) + H2O => Glycerophosphoglycerol + H+ + tetradecanoate (n-C14:0)  (cytosol)
   Genes: DH37_RS13315 or DH37_RS15580
   MetaNetX MNXR94222

157. Lysophospholipase L2 (2-acylglycerophosphoglycerol, n-C14:1), EC 3.1.1.5
   2-Acyl-sn-glycero-3-phosphoglycerol (n-C14:1) + H2O => Glycerophosphoglycerol + H+ + tetradecenoate (n-C14:1)  (cytosol)
   Genes: DH37_RS13315 or DH37_RS15580
   MetaNetX MNXR94223

158. Lysophospholipase L2 (2-acylglycerophosphoglycerol, n-C16:0), EC 3.1.1.5
   2-Acyl-sn-glycero-3-phosphoglycerol (n-C16:0) + H2O => Glycerophosphoglycerol + H+ + Hexadecanoate (n-C16:0)  (cytosol)
   Genes: DH37_RS13315 or DH37_RS15580
   MetaNetX MNXR94224

159. Lysophospholipase L2 (2-acylglycerophosphoglycerol, n-C16:1), EC 3.1.1.5
   2-Acyl-sn-glycero-3-phosphoglycerol (n-C16:1) + H2O => Glycerophosphoglycerol + H+ + Hexadecenoate (n-C16:1)  (cytosol)
   Genes: DH37_RS13315 or DH37_RS15580
   MetaNetX MNXR94225

160. Lysophospholipase L2 (2-acylglycerophosphoglycerol, n-C18:0), EC 3.1.1.5
   2-Acyl-sn-glycero-3-phosphoglycerol (n-C18:0) + H2O => Glycerophosphoglycerol + H+ + octadecanoate (n-C18:0)  (cytosol)
   Genes: DH37_RS13315 or DH37_RS15580
   MetaNetX MNXR94226

161. Lysophospholipase L2 (2-acylglycerophosphoglycerol, n-C18:1), EC 3.1.1.5
   2-Acyl-sn-glycero-3-phosphoglycerol (n-C18:1) + H2O => Glycerophosphoglycerol + H+ + octadecenoate (n-C18:1)  (cytosol)
   Genes: DH37_RS13315 or DH37_RS15580
   MetaNetX MNXR94227